Flavonoid, isoflavonoid, and polyphenol metabolism in Bacillus mycoides AH621
Subsystem of AGORA2 Bacillus mycoides AH621, a genome-scale metabolic model of Bacillus mycoides AH621, version 2.01. It holds 40 reactions and 27 genes.

1. S-Adenosyl-L-methionine:Anhalonidine O-methyltransferase (AHDNMT)
   Anhalonidine + S-Adenosyl-L-methionine <=> S-Adenosyl-L-homocysteine + Anhalonine + proton  (cytosol)
   Genes: WP_002011374.1 or BCERE0007_RS05740

2. S-adenosyl-L-methionine:aklanonate O-methyltransferase (AKMT)
   Aklanonic acid + S-Adenosyl-L-methionine <=> S-Adenosyl-L-homocysteine + Aklanonic acid methyl ester  (cytosol)
   Genes: BCERE0007_RS05740 or WP_002011374.1

3. S-Adenosyl-L-methionine:zymosterol C-methyltransferase (AMZMT)
   S-Adenosyl-L-methionine + zymosterol <=> S-Adenosyl-L-homocysteine + Fecosterol + proton  (cytosol)
   Genes: WP_002012616.1 or BCERE0007_RS10200

4. S-Adenosyl-L-methionine: Cycloartenol Methyltransferase (CARTNLMT)
   S-Adenosyl-L-methionine + Cycloartenol <=> 24-Methylenecycloartanol + S-Adenosyl-L-homocysteine + proton  (cytosol)
   Genes: WP_002012616.1 or BCERE0007_RS10200

5. S-Adenosyl-L-methionine:D-cathine N-methyltransferase (CTHNMT)
   S-Adenosyl-L-methionine + Cathine <=> S-Adenosyl-L-homocysteine + proton + (+)-Pseudoephedrine  (cytosol)
   Genes: BCERE0007_RS05740 or WP_002011374.1

6. S-adenosyl-L-methionine:4-demethylpremithramycinone O-methyltransferase (DMPTCNMT)
   4-Demethylpremithramycinone + S-Adenosyl-L-methionine <=> S-Adenosyl-L-homocysteine + proton + Premithramycinone  (cytosol)
   Genes: BCERE0007_RS05740 or WP_002011374.1

7. S-adenosyl-L-methionine:demethylspheroidene O-methyltransferase (DMSDMT)
   S-Adenosyl-L-methionine + Hydroxyspirilloxanthin <=> S-Adenosyl-L-homocysteine + proton + Spirilloxanthin  (cytosol)
   Genes: WP_002011374.1 or BCERE0007_RS05740

8. S-adenosyl-L-methionine:demethylspheroidene O-methyltransferase (DMSDNMT)
   3,4-Dehydrorhodopin + S-Adenosyl-L-methionine <=> S-Adenosyl-L-homocysteine + Anhydrorhodovibrin + proton  (cytosol)
   Genes: BCERE0007_RS05740 or WP_002011374.1

9. S-adenosyl-L-methionine:demethylspheroidene O-methyltransferase (DMSPDMT)
   S-Adenosyl-L-methionine + Demethylspheroidene <=> S-Adenosyl-L-homocysteine + proton + Spheroidene  (cytosol)
   Genes: BCERE0007_RS05740 or WP_002011374.1

10. S-adenosyl-L-methionine:demethylspheroidene O-methyltransferase (DMSPDNMT)
   3,4-Dihydrorhodovibrin + S-Adenosyl-L-methionine <=> S-Adenosyl-L-homocysteine + proton + 3,4,3,4-Tetrahydrospirilloxanthin  (cytosol)
   Genes: BCERE0007_RS05740 or WP_002011374.1

11. S-adenosyl-L-methionine:demethylspheroidene O-methyltransferase (DMTHSMT)
   S-Adenosyl-L-methionine + Rhodopin <=> 3,4-Dihydroanhydrorhodovibrin + S-Adenosyl-L-homocysteine + proton  (cytosol)
   Genes: WP_002011374.1 or BCERE0007_RS05740

12. S-Adenosyl-L-methionine: Floramultine O-methyltransferase (FMLTNMT)
   S-Adenosyl-L-methionine + Floramultine <=> S-Adenosyl-L-homocysteine + proton + Kreysigine  (cytosol)
   Genes: WP_002011374.1 or BCERE0007_RS05740

13. S-Adenosyl-L-methionine: 2-Hexaprenyl-6-methoxy-1,4-benzoquinone methyltransferase (HMBQMT)
   2-Hexaprenyl-6-methoxy-1,4-benzoquinone + S-Adenosyl-L-methionine <=> 2-Hexaprenyl-3-methyl-6-methoxy-1,4-benzoquinone + S-Adenosyl-L-homocysteine + proton  (cytosol)
   Genes: BCERE0007_RS05740 or WP_002011374.1

14. S-Adenosyl-L-methionine: 2-Hexaprenyl-6-hydroxyphenol methyltransferase (HPHPMT)
   2-Hexaprenyl-6-hydroxyphenol + S-Adenosyl-L-methionine <=> 2-Hexaprenyl-6-methoxyphenol + S-Adenosyl-L-homocysteine + proton  (cytosol)
   Genes: BCERE0007_RS05740 or WP_002011374.1

15. S-Adenosyl-L-methionine:Isoandrocymbine O-methyltransferase (IACBNMT)
   S-Adenosyl-L-methionine + Isoandrocymbine <=> S-Adenosyl-L-homocysteine + proton + O-Methylandrocymbine  (cytosol)
   Genes: BCERE0007_RS05740 or WP_002011374.1

16. S-adenosyl-L-methionine:juvenile hormone III acid O-methyltransferase (JHIIIMT)
   S-Adenosyl-L-methionine + Juvenile hormone III acid <=> S-Adenosyl-L-homocysteine + Juvenile hormone III  (cytosol)
   Genes: BCERE0007_RS05740 or WP_002011374.1

17. S-adenosyl-L-methionine:2-methyl-6-phytyl-1,4-benzoquinol C3-methyltransferase (MBQMT)
   2-Methyl-6-phytylquinol + S-Adenosyl-L-methionine <=> 2,3-Dimethyl-5-phytylquinol + S-Adenosyl-L-homocysteine + proton  (cytosol)
   Genes: WP_002011374.1 or BCERE0007_RS05740

18. S-adenosyl-L-methionine:16-methoxy-2,3-dihydro-3-hydroxytabersonine N-methyltransferase (MDHHTMT)
   16-Methoxy-2,3-dihydro-3-hydroxytabersonine + S-Adenosyl-L-methionine <=> S-Adenosyl-L-homocysteine + Deacetoxyvindoline + proton  (cytosol)
   Genes: WP_002011854.1 or BCERE0007_RS07360

19. S-Adenosyl-L-methionine:norephedrine N-methyltransferase (NEDNMT)
   S-Adenosyl-L-methionine + Norephedrine <=> S-Adenosyl-L-homocysteine + Ephedrine + proton  (cytosol)
   Genes: WP_002011374.1 or BCERE0007_RS05740

20. S-adenosyl-L-methionine:nogalonic-acid O-methyltransferase (NGNTMT)
   S-Adenosyl-L-methionine + Nogalonic acid <=> S-Adenosyl-L-homocysteine + Nogalonic acid methyl ester  (cytosol)
   Genes: WP_002011374.1 or BCERE0007_RS05740

21. 2,7-dihydroxy-4-methoxyisoflavanone hydro-lyase (DHMISHL)
   2,7-Dihydroxy-4-methoxyisoflavanone <=> Formononetin + Water  (cytosol)
   Genes: WP_002128926.1

22. Deoxylimonate A-ring-lactonohydrolase (DOLH)
   Deoxylimonate + Water <=> Deoxylimononic acid D-ring-lactone + proton  (cytosol)
   Genes: BCERE0007_RS21915 or BCERE0007_RS08400

23. Gamma-Coniceine reductase (GCNCNR)
   gamma-Coniceine + Nicotinamide adenine dinucleotide phosphate - reduced <=> Coniine + Nicotinamide adenine dinucleotide phosphate  (cytosol)
   Genes: WP_002010035.1

24. hydroxycinnamoyl-CoA:anthocyanidin 3,5-diglucoside 5-O-glucoside-6-O-hydroxycinnamoyltransferase (HCCOAHCLT)
   Caffeoyl-CoA + Pelargonidin 3,5-di-beta-D-glucoside <=> Coenzyme A + proton + Pelargonidin 3-glucoside 5-caffeoylglucoside  (cytosol)
   Genes: BCERE0007_RS00195

25. hydroxycinnamoyl-CoA:anthocyanidin 3,5-diglucoside 5-O-glucoside-6-O-hydroxycinnamoyltransferase (HCCOAHCMLT)
   Caffeoyl-CoA + Delphinidin 3,5-diglucoside <=> Coenzyme A + Delphinidin 3-glucoside 5-caffoyl-glucoside + proton  (cytosol)
   Genes: BCERE0007_RS00195

26. hydroxycinnamoyl-CoA:anthocyanidin 3,5-diglucoside 5-O-glucoside-6-O-hydroxycinnamoyltransferase (HCCOAHCT)
   4-coumaroyl-CoA(4-) + Pelargonidin 3,5-di-beta-D-glucoside <=> Pelargonidin 3-O-beta-D-glucoside 5-O-(6-coumaroyl-beta-D-glucoside) + Coenzyme A  (cytosol)
   Genes: BCERE0007_RS00195

27. hydroxycinnamoyl-CoA:anthocyanidin 3,5-diglucoside 5-O-glucoside-6-O-hydroxycinnamoyltransferase (HCLCOAHCT)
   4-coumaroyl-CoA(4-) + Delphinidin 3,5-diglucoside <=> Delphinidin 3-O-beta-D-glucoside 5-O-(6-coumaroyl-beta-D-glucoside) + Coenzyme A  (cytosol)
   Genes: BCERE0007_RS00195

28. hydroxycinnamoyl-CoA:anthocyanidin 3,5-diglucoside 5-O-glucoside-6-O-hydroxycinnamoyltransferase (HCMLCOAHCLT)
   Caffeoyl-CoA + Cyanin <=> Cyanidin 3-glucoside 5-caffeoylglucoside + Coenzyme A + proton  (cytosol)
   Genes: BCERE0007_RS00195

29. hydroxycinnamoyl-CoA:anthocyanidin 3,5-diglucoside 5-O-glucoside-6-O-hydroxycinnamoyltransferase (HCMLCOAHCT)
   4-coumaroyl-CoA(4-) + Cyanin <=> Cyanidin 3-O-beta-D-glucoside 5-O-(6-coumaroyl-beta-D-glucoside) + Coenzyme A  (cytosol)
   Genes: BCERE0007_RS00195

30. 2-hydroxy-2,3-dihydrogenistein hydro-lyase (genistein-forming) (HDHGHL)
   2-Hydroxy-2,3-dihydrogenistein <=> Genistein + Water  (cytosol)
   Genes: WP_002128926.1

31. Kievitone-hydrate hydro-lyase (KVTNHHL)
   Kievitone hydrate <=> Water + Kievitone  (cytosol)
   Genes: BCERE0007_RS16210

32. liquiritigenin,NADPH:oxygen oxidoreductase (licodione-forming) (LOR)
   7,4-Dihydroxyflavanone + proton + Nicotinamide adenine dinucleotide phosphate - reduced + O2 => Water + Licodione + Nicotinamide adenine dinucleotide phosphate  (cytosol)
   Genes: BCERE0007_RS12645

33. (R)-mandelate:NAD+ 2-oxidoreductase (MNDLTOR)
   Nicotinamide adenine dinucleotide + (R)-Mandelate <=> Benzoylformate + proton + Nicotinamide adenine dinucleotide - reduced  (cytosol)
   Genes: WP_002157851.1 or BCERE0007_RS17245 or BCERE0007_RS11050 or WP_002014577.1

34. (R)-(+)-Citronellal:NAD+ Oxidoreductase (RCTRNLOR)
   Water + Nicotinamide adenine dinucleotide + (R)-(+)-Citronellal <=> Citronellate + 2 proton + Nicotinamide adenine dinucleotide - reduced  (cytosol)
   Genes: WP_002014577.1 or WP_002157851.1 or BCERE0007_RS17245 or BCERE0007_RS11050

35. (S)-(-)-Citronellal:NAD+ Oxidoreductase (SCTRNLOR)
   Water + Nicotinamide adenine dinucleotide + (S)-3,7-Dimethyloct-6-enal <=> Citronellate + 2 proton + Nicotinamide adenine dinucleotide - reduced  (cytosol)
   Genes: WP_002157851.1 or BCERE0007_RS11050 or BCERE0007_RS17245 or WP_002014577.1

36. 2,7,4-trihydroxyisoflavanone hydro-lyase (daidzein-forming) (THIFHL)
   2,7,4-Trihydroxyisoflavanone <=> Daidzein + Water  (cytosol)
   Genes: WP_002128926.1

37. thiomorpholine-3-carboxylate:NADP+ 5,6-oxidoreductase (TMCOR)
   Nicotinamide adenine dinucleotide phosphate + Thiomorpholine 3-carboxylate <=> 3,4-Dehydrothiomorpholine-3-carboxylate + proton + Nicotinamide adenine dinucleotide phosphate - reduced  (cytosol)
   Genes: WP_002016769.1

38. thiomorpholine-3-carboxylate:NAD+ 5,6-oxidoreductase (TMRPNCOR)
   Nicotinamide adenine dinucleotide + Thiomorpholine 3-carboxylate <=> 3,4-Dehydrothiomorpholine-3-carboxylate + proton + Nicotinamide adenine dinucleotide - reduced  (cytosol)
   Genes: WP_002016769.1

39. violaxanthin-neoxanthin isomerase (epoxide-opening) (VXNTHNNI)
   Violaxanthin <=> Neoxanthin  (cytosol)
   Genes: WP_002166107.1 or BCERE0007_RS27800 or WP_033715897.1 or WP_002012473.1 or WP_002014767.1 or WP_002166016.1 or WP_033710044.1 or WP_002015919.1 or WP_033716104.1

40. violaxanthin-neoxanthin isomerase (epoxide-opening) (VXTHNNXI)
   9-cis-Neoxanthin <=> 9-cis-Violaxanthin  (cytosol)
   Genes: WP_002012473.1 or WP_002014767.1 or WP_002166016.1 or WP_002015919.1 or WP_033710044.1 or WP_033716104.1 or WP_002166107.1 or BCERE0007_RS27800 or WP_033715897.1